Taurine and hypotaurine metabolism in Streptococcus pyogenes JRS4
Subsystem of 1150773.3 (emmamglass/PATHGENN), a genome-scale metabolic model of Streptococcus pyogenes JRS4. It holds 3 reactions and 4 genes.
The model file names no subsystems; reactions are grouped by the subsystem or pathway that their identifiers have in BiGG, VMH, KEGG or MetaCyc, so a group may be only a fragment of its pathway.
Identifiers like achr:C2U31_11105 are KEGG genes, often of other species, which seem to stand in for this genome's matching genes.

1. Acetate Kinase (Ec:2.7.2.1), EC 2.7.2.15
   Acetate + ATP <-> Acetylphosphate + ADP  (cytosol)
   Genes: achr:C2U31_11105 or spm:spyM18_0111

2. Acetyl-Coa:Phosphate Acetyltransferase, EC 2.3.1.8
   Phosphate + Acetyl-CoA <-> CoA + Acetylphosphate  (cytosol)
   Genes: spa:M6_Spy0848

3. (5-L-Glutamyl)-Peptide:Taurine 5-Glutamyltransferase, EC 2.3.2.2
   Taurine + (5-L-Glutamyl)-peptide <-> 5-Glutamyl-taurine + Peptide  (cytosol)
   Genes: hpaz:K756_11830

Genes: achr:C2U31_11105, spm:spyM18_0111, spa:M6_Spy0848, hpaz:K756_11830